KBase model GCF_000238255.3: Propanoate metabolism
Organism: Pseudoalteromonas spongiae UST010723-006
10 reactions and 9 genes.
The model file names no subsystems; reactions are grouped by the subsystem or pathway that their identifiers have in BiGG, VMH, KEGG or MetaCyc, so a group may be only a fragment of its pathway.

1. 2-Methyl-3-oxopropanoate:NAD+ oxidoreductase (CoA-propanoylating) (rxn00671_c0), EC 1.2.1.27
   NAD + CoA + 3-Oxo-2-methylpropanoate <-> NADH + CO2 + Propionyl-CoA  (cytosol)
   Genes: PSPO_RS07180

2. propanoyl-CoA:oxaloacetate C-propanoyltransferase (thioester-hydrolysing, 1-carboxyethyl-forming) (rxn00679_c0), EC 2.3.3.5, 4.1.3.31
   H2O + Oxaloacetate + Propionyl-CoA -> CoA + H+ + 2-Methylcitrate  (cytosol)
   Genes: PSPO_RS07870

3. 2-Hydroxybutane-1,2,3-tricarboxylate hydro-lyase (rxn03060_c0), EC 4.2.1.79
   2-Methylcitrate <-> H2O + cis-2-Methylaconitate  (cytosol)
   Genes: PSPO_RS07865

4. propanoyl-CoA:phosphate propanoyltransferase (rxn00670_c0), EC 2.3.1.-, 2.3.1.222, 2.3.1.8
   Phosphate + Propionyl-CoA <-> CoA + Propionyl phosphate  (cytosol)
   Genes: PSPO_RS06255

5. ATP:propanoate phosphotransferase (rxn00985_c0), EC 2.7.2.1, 2.7.2.15
   ATP + Propionate <-> ADP + Propionyl phosphate  (cytosol)
   Genes: PSPO_RS06260

6. Propanoate:CoA ligase (ADP-forming) (rxn00669_c0), EC 6.2.1.13
   ATP + CoA + Propionate <-> ADP + Phosphate + Propionyl-CoA  (cytosol)
   Genes: PSPO_RS03150

7. (2S,3R)-3-hydroxybutane-1,2,3-tricarboxylate pyruvate-lyase (succinate-forming) (rxn00289_c0), EC 4.1.3.30
   Methylisocitrate <-> Pyruvate + Succinate  (cytosol)
   Genes: PSPO_RS07875

8. glycerone-phosphate phosphate-lyase (methylglyoxal-forming) (rxn00748_c0), EC 4.2.3.3
   Glycerone-phosphate -> Phosphate + 2-Oxopropanal  (cytosol)
   Genes: PSPO_RS20825 and PSPO_RS04910

9. ATP:propanoate adenylyltransferase (rxn00986_c0), EC 6.2.1.1, 6.2.1.17
   PPi + Propionyladenylate -> ATP + Propionate  (cytosol)
   Genes: PSPO_RS03150

10. Propionyladenylate:CoA propionyltransferase (rxn00675_c0), EC 6.2.1.1, 6.2.1.17
   CoA + Propionyladenylate -> AMP + H+ + Propionyl-CoA  (cytosol)
   Genes: PSPO_RS03150